output_orthofinder_from_ec042 (PaulineGHG/aucomana): guanosine nucleotides degradation II
Organism: an organism or community that the file does not name
3 reactions and 8 genes.

reaction | equation | compartment | EC | gene rule | PMID
GUANINE-DEAMINASE-RXN: guanine deaminase | H+ + H2O + guanine => ammonium + xanthine | cytosol | - | EcHS_A3043 | -
RXN0-901: xanthine dehydrogenase | xanthine + H2O + NAD+ <=> urate + NADH + H+ | cytosol | - | (EcHS_A3028) or (EcHS_A3027) or (EcHS_A3026) | -
RXN-7609: 5'-nucleotidase | GMP + H2O => guanosine + phosphate | cytosol | - | (EcHS_A4608) or (EcHS_A0557) or (EcHS_A2440) or (EcHS_A2882) | -

Genes: EcHS_A3043, EcHS_A4608, EcHS_A0557, EcHS_A2440, EcHS_A2882, EcHS_A3028, EcHS_A3027, EcHS_A3026